DU_145_Zielinski_2017_core (PhysiCelldFBA/dfba_sbml_models): Reactions with no subsystem
Organism: Homo sapiens
21 reactions and 15 genes.

reaction | equation | compartment | EC | gene rule | PMID
acetyl-CoA C-acetyltransferase | 2 Acetyl-CoA <-> Acetoacetyl-CoA + Coenzyme A | cytosol | - | ACAT2 | -
Hydroxymethylglutaryl CoA synthase (ir) | Acetoacetyl-CoA + Acetyl-CoA + H2O -> Coenzyme A + H+ + Hydroxymethylglutaryl-CoA | cytosol | - | HMGCS1 or HMGCS1 | -
acetyl-CoA C-acetyltransferase, mitochondrial | 2 Acetyl-CoA <-> Acetoacetyl-CoA + Coenzyme A | mitochondrion | - | (HADHA and HADHB) or ACAT1 | -
adenylosuccinate lyase | N6-(1,2-Dicarboxyethyl)-AMP -> AMP + Fumarate | cytosol | - | ADSL or ADSL | -
adenylosuccinate lyase | (S)-2-[5-Amino-1-(5-phospho-D-ribosyl)imidazole-4-carboxamido]succinate -> 5-Amino-1-(5-Phospho-D-ribosyl)imidazole-4-carboxamide + Fumarate | cytosol | - | ADSL or ADSL | -
aspartate carbamoyltransferase (reversible) | L-Aspartate + Carbamoyl phosphate <-> N-Carbamoyl-L-aspartate + H+ + Phosphate | cytosol | - | CAD | -
C-14 sterol reductase | 4,4-dimethylcholesta-8,14,24-trienol + H+ + Nicotinamide adenine dinucleotide phosphate - reduced <-> 4,4-dimethylzymosterol + Nicotinamide adenine dinucleotide phosphate | endoplasmic reticulum | - | TM7SF2 | -
carnitine O-acetyltransferase | Acetyl-CoA + L-Carnitine <-> O-Acetylcarnitine + Coenzyme A | cytosol | - | - | -
cytidylate kinase (CMP,CTP) | CMP + CTP <-> 2 CDP | cytosol | - | CMPK1 | -
glutamate dehydrogenase (NAD) (mitochondrial) | L-Glutamate + H2O + Nicotinamide adenine dinucleotide -> 2-Oxoglutarate + H+ + Nicotinamide adenine dinucleotide - reduced + Ammonium | mitochondrion | - | GLUD2 or GLUD1 | -
Isocitrate dehydrogenase (NADP+) | Isocitrate + Nicotinamide adenine dinucleotide phosphate <-> 2-Oxoglutarate + CO2 + Nicotinamide adenine dinucleotide phosphate - reduced | mitochondrion | - | IDH2 | -
carboxylic acid dissociation | H+ + Bicarbonate <-> carbonic acid | cytosol | - | - | -
RE0344C | H2O + Stearoyl-CoA (n-C18:0CoA) <-> Coenzyme A + H+ + octadecanoate (n-C18:0) | cytosol | - | ACOT6 or ACOT1 or BAAT | -
biomass_reaction | 0.587929 L-Alanine [cytosol] + 0.38028 L-Arginine [cytosol] + 0.323313 L-Asparagine [cytosol] + 0.261396 L-Aspartate [cytosol] + 35 ATP [cytosol] + 0.000619516 cardiolipin (homo sapiens) [cytosol] + 0.0331816 CTP [cytosol] + 0.00102433 diacylglycerol (homo sapiens) [cytosol] + 0.0218362 dATP [cytosol] + 0.0146544 dCTP [cytosol] + 0.0146222 dGTP [cytosol] + 0.0218194 dTTP [cytosol] + 0.319051 L-Glutamine [cytosol] + 0.387401 L-Glutamate [cytosol] + 0.504294 Glycine [cytosol] + 0.0342176 glycogen, structure 2 (glycogenin-1,6-{7[1,4-Glc], 4[1,4-Glc]}) [cytosol] + 0.0555423 GTP [cytosol] + 35 H2O [cytosol] + 0.00823029 Hexadecanoate (n-C16:0) [cytosol] + 0.00329026 Hexadecenoate (n-C16:1) [cytosol] + 0.319813 L-Isoleucine [cytosol] + 0.548692 L-Leucine [cytosol] + 0.00245159 lysophosphatidylcholine (homo sapiens) [cytosol] + 0.552717 L-Lysine [cytosol] + 0.00144484 monoacylglycerol 2 (homo sapiens) [cytosol] + 0.00492322 octadecanoate (n-C18:0) [cytosol] + 0.0278723 octadecenoate (n-C18:1) [cytosol] + 0.0105638 phosphatidic acid (homo sapiens) [cytosol] + 0.00497783 phosphatidylinositol (homo sapiens) [cytosol] + 0.0227048 Phosphatidylcholine (homo sapiens) [cytosol] + 0.018073 phosphatidylethanolamine (homo sapiens) [cytosol] + 0.170743 L-Phenylalanine [cytosol] + 0.00675678 phosphatidylserine (homo sapiens) [cytosol] + 0.385852 L-Serine [cytosol] + 0.0101378 sphingomyelin (homo sapiens) [cytosol] + 0.378004 L-Threonine [cytosol] + 0.0398475 L-Tryptophan [cytosol] + 0.150141 L-Tyrosine [cytosol] + 0.0628425 UTP [cytosol] + 0.385554 L-Valine [cytosol] + 0.23785 L-Proline [mitochondrion] + 0.0289636 Cholesterol [endoplasmic reticulum] + 0.0247276 cholesterol ester [endoplasmic reticulum] -> 35 ADP [cytosol] + 35 H+ [cytosol] + 35 Phosphate [cytosol] | several | - | - | -
RE3245C | H2O + Octadecenoyl-CoA (n-C18:1CoA) -> Coenzyme A + H+ + octadecenoate (n-C18:1) | cytosol | - | - | -
RE3347C | Flavin adenine dinucleotide oxidized + H+ + Nicotinamide adenine dinucleotide - reduced -> Flavin adenine dinucleotide reduced + Nicotinamide adenine dinucleotide | cytosol | - | - | -
THR3D | Nicotinamide adenine dinucleotide + L-Threonine -> H+ + Nicotinamide adenine dinucleotide - reduced + L-2-Amino-3-oxobutanoate | cytosol | - | - | -
FTHFDHm | 10-Formyltetrahydrofolate + H2O + Nicotinamide adenine dinucleotide phosphate -> CO2 + H+ + Nicotinamide adenine dinucleotide phosphate - reduced + 5,6,7,8-Tetrahydrofolate | mitochondrion | - | - | -
DM_nadph[c] | Nicotinamide adenine dinucleotide phosphate - reduced -> H+ + Nicotinamide adenine dinucleotide phosphate | cytosol | - | - | -
DM_nadph[m] | Nicotinamide adenine dinucleotide phosphate - reduced -> H+ + Nicotinamide adenine dinucleotide phosphate | mitochondrion | - | - | -
DM_nadh_trans[m] | Nicotinamide adenine dinucleotide - reduced + Nicotinamide adenine dinucleotide phosphate -> Nicotinamide adenine dinucleotide + Nicotinamide adenine dinucleotide phosphate - reduced | mitochondrion | - | - | -